AGORA2 Acinetobacter baumannii AB 2007 16 27 01: Ubiquinone and other terpenoid-quinone biosynthesis
Organism: Acinetobacter baumannii AB 2007 16 27 01
20 reactions and 8 genes.

- 2-Octaprenyl-3-methyl-6-methoxy-1,4-benzoquinone + Nicotinamide adenine dinucleotide phosphate - reduced + O2 → Water + Nicotinamide adenine dinucleotide phosphate + 2-Octaprenyl-3-methyl-5-hydroxy-6-methoxy-1,4-benzoquinone in the cytosol. oxidoreductase (EC 1.14.13.-), encoded by 1221254.3.184_16.peg.
- S-Adenosyl-L-methionine + 2-Octaprenyl-3-methyl-5-hydroxy-6-methoxy-1,4-benzoquinone ⇌ S-Adenosyl-L-homocysteine + Ubiquinone-8 in the cytosol. 3-demethylubiquinone-9 3-o-methyltransferase (EC 2.1.1.64), encoded by 1221254.3.488_11.peg or 1221254.3.488_11.peg.
- 2-Demethylmenaquinone 8 + S-Adenosyl-L-methionine ⇌ S-Adenosyl-L-homocysteine + proton + Menaquinone 8 in the cytosol. S-adenosylmethione:2-demthylmenaquinone methyltransferase (menaquinone 8), encoded by 1221254.3.2764.peg.
- chorismate → 4-hydroxybenzoate + Pyruvate in the cytosol. Chorismate pyruvate lyase (EC 4.1.3.40), encoded by 1221254.3.2234_1.peg.
- 4-hydroxybenzoate + all-trans-Octaprenyl diphosphate → 3-Octaprenyl-4-hydroxybenzoate + Diphosphate in the cytosol. Hydroxybenzoate octaprenyltransferase (EC 2.5.1.39), encoded by 1221254.3.2233_4.peg.
- 3-Octaprenyl-4-hydroxybenzoate + proton → 2-Octaprenylphenol + Carbon dioxide in the cytosol. Octaprenyl-hydroxybenzoate decarboxylase (EC 4.1.1.-), encoded by 1221254.3.2761_7.peg.
- 2-Octaprenylphenol + 2 ATP + 3 Water + Nicotinamide adenine dinucleotide → 2-Octaprenyl-6-hydroxyphenol + 2 ADP + 3 proton + Nicotinamide adenine dinucleotide - reduced + 2 hydrogenphosphate in the cytosol. 2-Octaprenylphenol hydroxylase (anaerobic), no gene assigned.
- 2-Octaprenyl-6-hydroxyphenol + S-Adenosyl-L-methionine → 2-Octaprenyl-6-methoxyphenol + S-Adenosyl-L-homocysteine + proton in the cytosol. 2-octaprenyl-6-hydroxyphenol methylase (EC 2.1.1.222, 2.1.1.64), encoded by 1221254.3.488_11.peg or 1221254.3.488_11.peg.
- 2-Octaprenyl-6-methoxyphenol + O2 → 2-Octaprenyl-6-methoxy-1,4-benzoquinone + Water in the cytosol. 2-octaprenyl-6-methoxyphenol hydroxylase (EC 1.14.13.-), encoded by 1221254.3.183.peg.
- 2-Octaprenyl-6-methoxyphenol + 2 ATP + 3 Water + Nicotinamide adenine dinucleotide → 2-Octaprenyl-6-methoxy-1,4-benzoquinol + 2 ADP + 3 proton + Nicotinamide adenine dinucleotide - reduced + 2 hydrogenphosphate in the cytosol. 2-octaprenyl-6-methoxyphenol hydroxylase (anaerobic) (EC 1.14.13.-), no gene assigned.
- 2-Octaprenyl-6-methoxy-1,4-benzoquinol + S-Adenosyl-L-methionine → 2-Octaprenyl-3-methyl-6-methoxy- 1,4-benzoquinol + S-Adenosyl-L-homocysteine + proton in the cytosol. 2-Octaprenyl-6-methoxy-benzoquinol methylase (EC 2.1.1.201), no gene assigned.
- 2-Octaprenyl-3-methyl-6-methoxy- 1,4-benzoquinol + 2 ATP + 3 Water + Nicotinamide adenine dinucleotide → 2-Octaprenyl-3-methyl-5-hydroxy-6-methoxy-1,4-benzoquinol + 2 ADP + 3 proton + Nicotinamide adenine dinucleotide - reduced + 2 hydrogenphosphate in the cytosol. 2-Octaprenyl-3-methyl-6-methoxy-1,4-benzoquinol hydroxylase (anaerobic) (EC 1.14.13.-), no gene assigned.
- 2-Octaprenyl-3-methyl-5-hydroxy-6-methoxy-1,4-benzoquinol + S-Adenosyl-L-methionine → S-Adenosyl-L-homocysteine + proton + Ubiquinol-8 in the cytosol. 3-Dimethylubiquinonol 3-methyltransferase (EC 2.1.1.64), no gene assigned.
- 2-Oxoglutarate + proton + Isochorismate ⇌ 2-Succinyl-6-hydroxy-2,4-cyclohexadiene-1-carboxylate + Carbon dioxide + Pyruvate in the cytosol. 2 succinyl 6 hydroxy 2 4 cyclohexadiene 1 carboxylate synthase (EC 4.2.99.20, 2.2.1.9), no gene assigned.
- 2-Succinyl-6-hydroxy-2,4-cyclohexadiene-1-carboxylate → Water + o-Succinylbenzoate in the cytosol. O-succinylbenzoate-CoA synthase (EC 4.2.1.-), no gene assigned.
- ATP + Coenzyme A + o-Succinylbenzoate → AMP + Diphosphate + O-Succinylbenzoyl-CoA in the cytosol. o-succinylbenzoate-CoA ligase (EC 6.2.1.26), no gene assigned.
- O-Succinylbenzoyl-CoA → Coenzyme A + 1,4-Dihydroxy-2-naphthoate in the cytosol. naphthoate synthase (EC 4.1.3.36), no gene assigned.
- 1,4-Dihydroxy-2-naphthoate + proton + all-trans-Octaprenyl diphosphate → 2-Demethylmenaquinol 8 + Carbon dioxide + Diphosphate in the cytosol. 1,4-dihydroxy-2-naphthoate octaprenyltransferase (EC 2.5.1.74), no gene assigned.
- 2-Demethylmenaquinol 8 + S-Adenosyl-L-methionine → S-Adenosyl-L-homocysteine + proton + Menaquinol 8 in the cytosol. S-adenosylmethione:2-demthylmenaquinole methyltransferase (menaquinone 8) (EC 2.1.1.163), no gene assigned.
- chorismate ⇌ Isochorismate in the cytosol. isochorismate synthase (EC 5.4.99.6), encoded by B750_RS0116040.